Pathway: Nitrogen metabolism - Salmonella bongori serovar 48:z41:--
KEGG pathway sbv00910
Organism: Salmonella bongori serovar 48:z41:-- (Prokaryotes > Bacteria > Enterobacteria > Salmonella)
The steps and any description are KEGG's general ones. This genome's genes are matched to them by orthology.
Class: Metabolism > Energy metabolism

The biological process of the nitrogen cycle is a complex interplay among different microorganisms catalyzing different reactions, where nitrogen is found in various oxidation states ranging from +5 in nitrate to -3 in ammonia. The core nitrogen cycle involves four reduction pathways and two oxidation pathways. Nitrogen fixation is the process of reducing atmospheric molecular nitrogen to ammonia, a biologically useful reduced form incorporated into amino acids and other vital compounds. The ability of fixing atmospheric nitrogen by the nitrogenase enzyme complex is present in restricted prokaryotes (diazotrophs). The other reduction pathways are assimilatory nitrate reduction and dissimilatory nitrate reduction both for conversion to ammonia, and denitrification. Denitrification is a respiration in which nitrate or nitrite is reduced as a terminal electron acceptor under low oxygen or anoxic conditions, producing gaseous nitrogen compounds (N2, NO and N2O) to the atmosphere. The two oxidation pathways are nitrification and anaerobic ammonium oxidation (anammox). Nitrification is the oxidation of ammonia (NH3) with oxygen into nitrite followed by the oxidation of nitrite into nitrate. The first step is performed by ammonia-oxidizing microorganisms (e.g., Nitrosomonas and Nitrosococcus) and the second step by nitrite-oxidizing microorganisms (e.g., Nitrobacter). Anammox is a biochemical process of oxidizing ammonium (NH4+) into dinitrogen gas (N2) using nitrite as an electron acceptor. It occurs in the anammoxosome, a membrane bound compartment inside the cytoplasm, of anammox bacteria (e.g., Planctomycetes).

## Dissimilatory nitrate reduction, nitrate => ammonia (module M00530, complete in this genome)
1) Nitrate => Nitrite. Nitrite + Acceptor + H2O <=> Nitrate + Reduced acceptor (R00798, EC 1.7.99.-). Catalysed by nitrate reductase / nitrite oxidoreductase, alpha subunit: narZ (N643_06730), narZ (N643_07845); nitrate reductase / nitrite oxidoreductase, beta subunit: narH (N643_06735), narH (N643_07840); nitrate reductase gamma subunit: narI (N643_06745), narI (N643_07830); nitrate reductase (cytochrome): N643_10050; nitrate reductase (cytochrome), electron transfer subunit: napB (N643_10035). Alternatively: Nitrate + Hydroquinone <=> Nitrite + Quinone + H2O (R09497, EC 1.7.5.1). Catalysed by nitrate reductase / nitrite oxidoreductase, alpha subunit: narZ; nitrate reductase / nitrite oxidoreductase, beta subunit: narH; nitrate reductase gamma subunit: narI. Alternatively: 2 Ferrocytochrome + Nitrate <=> 2 Ferricytochrome + Nitrite + H2O (R03071, EC 1.9.6.1). Catalysed by nitrate reductase (cytochrome): N643_10050.
2) Nitrite => Ammonia. Ammonia + 3 NAD+ + 2 H2O <=> Nitrite + 3 NADH + 3 H+ (R00787, EC 1.7.1.15). Catalysed by nitrite reductase (NADH) large subunit: N643_15290; nitrite reductase (NADH) small subunit: nirD (N643_15295).

## Further reactions
* Carbamoyl phosphate => Carbamate. ATP + Carbamate <=> ADP + Carbamoyl phosphate (R01395, EC 2.7.2.2). Catalysed by carbamate kinase: N643_19670, N643_13105.
* Ammonia => L-Glutamine. ATP + L-Glutamate + Ammonia <=> ADP + Orthophosphate + L-Glutamine (R00253, EC 6.3.1.2). Catalysed by glutamine synthetase: glnA (N643_17710).
* L-Glutamate <=> Ammonia. L-Glutamate + NAD+ + H2O <=> 2-Oxoglutarate + Ammonia + NADH + H+ (R00243, EC 1.4.1.3). Catalysed by glutamate dehydrogenase (NAD(P)+): N643_08020.
* L-Glutamate <=> Ammonia. L-Glutamate + NADP+ + H2O <=> 2-Oxoglutarate + Ammonia + NADPH + H+ (R00248, EC 1.4.1.13, 1.4.1.3, 1.4.1.4). Catalysed by glutamate dehydrogenase (NAD(P)+): N643_08020; glutamate dehydrogenase (NADP+): N643_05495; glutamate synthase (NADPH) large chain: gltB (N643_14605); glutamate synthase (NADPH) small chain: N643_14610.
* L-Glutamine => L-Glutamate. 2 L-Glutamate + NADP+ <=> L-Glutamine + 2-Oxoglutarate + NADPH + H+ (R00114, EC 1.4.1.13). Catalysed by glutamate synthase (NADPH) large chain: gltB; glutamate synthase (NADPH) small chain: N643_14610.
* CO2 => HCO3-. HCO3- + H+ <=> CO2 + H2O (R10092, EC 4.2.1.1). Catalysed by carbonic anhydrase: N643_00780; carbonic anhydrase: N643_14825.
* Hydroxylamine => Ammonia. Ammonia + NAD+ + H2O <=> Hydroxylamine + NADH + H+ (R00143, EC 1.7.99.1). Catalysed by hydroxylamine reductase: N643_03950.

## Other genes on the map
* N643_06725: nitrite extrusion protein 2 [K02575]
* N643_07855: nitrate transporter [K02575]

## Modules complete in this genome
* Dissimilatory nitrate reduction, nitrate => ammonia (M00530)
